One subsystem of AGORA2 Enterococcus faecalis B878, a genome-scale metabolic model of Enterococcus faecalis B878, version 2.01: 12 reactions and 16 genes.

1. N-Acetylglucosamine Kinase, EC 2.7.1.59
   N-acetyl-D-glucosamine + ATP → N-acetyl-D-glucosamine 6-phosphate(2-) + ADP + H+  (cytosol)
   Rhea 17420; KEGG R01201; MetaNetX MNXR95249

2. N-Acetylglucosamine-6-Phosphate Deacetylase, EC 3.5.1.25
   N-acetyl-D-glucosamine 6-phosphate(2-) + H2O → Acetate + D-Glucosamine 6-phosphate  (cytosol)
   Genes: SAY_RS17095 or SAY_RS09175
   Rhea 22939; KEGG R02059; MetaNetX MNXR95528

3. Glucosamine-6-Phosphate Deaminase, EC 3.5.99.6
   D-Glucosamine 6-phosphate + H2O → D-Fructose 6-phosphate + Ammonium  (cytosol)
   Genes: SAY_RS04925 or SAY_RS05000
   Rhea 12175; KEGG R00765; MetaNetX MNXR99905

4. Glutamine-Fructose-6-Phosphate Transaminase, EC 2.6.1.16
   D-Fructose 6-phosphate + L-glutamine → D-Glucosamine 6-phosphate + L-glutamate  (cytosol)
   Genes: 1157366.3.2041.peg
   MetaNetX MNXR100107

5. N-acetylmannosamine 6-phosphate epimerase, EC 5.1.3.9
   N-acetyl-D-mannosamine 6-phosphate(2-) ⇌ N-acetyl-D-glucosamine 6-phosphate(2-)  (cytosol)
   Genes: SAY_RS05350
   MetaNetX MNXR81674

6. UDP-N-Acetylglucosamine Diphosphorylase, EC 2.7.7.23
   N-Acetyl-D-glucosamine 1-phosphate + H+ + UTP → Diphosphate + UDP-N-acetyl-alpha-D-glucosamine(2-)  (cytosol)
   Genes: 1157366.3.75_5_4.peg
   MetaNetX MNXR105033

7. UDP-N-acetylglucosamine 2-epimerase, EC 5.1.3.14
   UDP-N-acetyl-alpha-D-glucosamine(2-) ⇌ UDP-N-acetyl-D-mannosamine  (cytosol)
   Genes: SAY_RS20265
   MetaNetX MNXR55976

8. beta-1,4-N-acetylmannosaminyltransferase, EC 2.4.1.187
   UDP-N-acetyl-D-mannosamine + Undecaprenyl diphospho N-acetyl-glucosamine ⇌ N-Acetyl-beta-D-mannosaminyl-1,4-N-acetyl-D- glucosaminyldiphosphoundecaprenol + H+ + UDP  (cytosol)
   Genes: SAY_RS08485
   MetaNetX MNXR71097

9. UDP-N-acetyl-D-glucosamine 2-epimerase (Hydrolysis), EC 3.2.1.183, 5.1.3.14, 5.1.3.7
   H2O + UDP-N-acetyl-alpha-D-glucosamine(2-) ⇌ N-acetyl-D-mannosamine + H+ + UDP  (cytosol)
   Genes: SAY_RS20265
   KEGG R00414; MetaNetX MNXR105025

10. UDP-N-Acetylglucosamine 4-Epimerase, EC 5.1.3.7
   UDP-N-acetyl-alpha-D-glucosamine(2-) ⇌ UDP-N-acetyl-D-galactosamine(2-)  (cytosol)
   Genes: SAY_RS16005 or SAY_RS05880 or SAY_RS13270 or SAY_RS07980
   MetaNetX MNXR55978

11. UDP-N-acetylglucosamine 1-carboxyvinyltransferase (EC 2.5.1.7)
   Phosphoenolpyruvate + UDP-N-acetyl-alpha-D-glucosamine(2-) ⇌ phosphate + UDP-N-acetyl-3-O-(1-carboxyvinyl)-D-glucosamine  (cytosol)
   Genes: SAY_RS14935 or SAY_RS08465
   MetaNetX MNXR55980

12. UDPgalactopyranose mutase, EC 5.4.99.9
   UDP-D-galactose(2-) → UDP-D-galacto-1,4-furanose  (cytosol)
   Genes: SAY_RS14550
   MetaNetX MNXR55999

Genes: SAY_RS17095, SAY_RS09175, SAY_RS05350, SAY_RS04925, SAY_RS05000, 1157366.3.2041.peg, SAY_RS08485, SAY_RS20265, SAY_RS16005, SAY_RS05880, SAY_RS13270, SAY_RS07980, SAY_RS14935, SAY_RS08465, 1157366.3.75_5_4.peg, SAY_RS14550

Subsystem: Aminosugar metabolism